One subsystem of Path2Models BMID000000141411, a genome-scale metabolic model of Thermoplasma volcanium (strain ATCC 51530 / DSM 4299 / JCM 9571 / NBRC 15438 / GSS1): 4 reactions and 3 genes.
The model assigns no subsystems; reactions are grouped by the KEGG pathway of their KEGG reaction, so a group may be only a fragment of its pathway. Arrows are two-way because the pipeline did not curate directions.

1. R08092, EC 1.3.99.-
   FADH2 + (2E)-5-methylhexa-2,4-dienoyl-CoA ⇌ 5-methylhex-4-enoyl-CoA + FAD  (intracellular)
   Genes: TVG_RS03515 or TVG_RS05995
   KEGG R08092

2. R08087, EC 1.2.1.-
   H2O + (R)-(+)-citronellal + NAD(+) ⇌ H(+) + H(+) + NADH(2-) + citronellate  (intracellular)
   Genes: TVG_RS06860
   KEGG R08087

3. R08096, EC 1.2.1.-
   H2O + (S)-(-)-citronellal + NAD(+) ⇌ H(+) + H(+) + NADH(2-) + citronellate  (intracellular)
   Genes: TVG_RS06860
   KEGG R08096

4. R08086, EC 1.2.1.-, 1.2.1.86
   2 H(+) + NADH(2-) + geranate ⇌ geranial + H2O + NAD(+)  (intracellular)
   Genes: TVG_RS06860
   KEGG R08086

Genes: TVG_RS03515, TVG_RS05995, TVG_RS06860

Subsystem: Geraniol degradation